KBase model GCF_000215105.1: Streptomycin biosynthesis
Organism: Isoptericola variabilis 225
6 reactions and 8 genes.
The model file names no subsystems; reactions are grouped by the subsystem or pathway that their identifiers have in BiGG, VMH, KEGG or MetaCyc, so a group may be only a fragment of its pathway.

1. dTTP:alpha-D-glucose-1-phosphate thymidylyltransferase, EC 2.7.7.24
   Glucose-1-phosphate + TTP <-> PPi + dTDPglucose  (cytosol)
   Genes: ISOVA_RS12050

2. dTDPglucose 4,6-hydro-lyase, EC 4.2.1.46
   dTDPglucose -> H2O + dTDP-4-oxo-6-deoxy-D-glucose  (cytosol)
   Genes: ISOVA_RS12140

3. dTDP-4-dehydro-6-deoxy-D-glucose 3,5-epimerase, EC 5.1.3.13
   dTDP-4-oxo-6-deoxy-D-glucose <-> dTDP-4-oxo-L-rhamnose  (cytosol)
   Genes: ISOVA_RS12060

4. dTDP-6-deoxy-L-mannose:NADP+ 4-oxidoreductase, EC 1.1.1.133
   NADP + dTDP-rhamnose <-> NADPH + H+ + dTDP-4-oxo-L-rhamnose  (cytosol)
   Genes: ISOVA_RS12055

5. 1D-myo-Inositol 3-phosphate phosphohydrolase, EC 3.1.3.25
   H2O + Inositol 3-phosphate -> Phosphate + L-Inositol  (cytosol)
   Genes: ISOVA_RS09005

6. ATP:D-glucose 6-phosphotransferase, EC 2.7.1.1, 2.7.1.2
   ATP + D-Glucose <-> ADP + H+ + D-glucose-6-phosphate  (cytosol)
   Genes: ISOVA_RS09160 and ISOVA_RS03915 and ISOVA_RS11110